Lactobacillus reuteri strain 107e (Tjmoutinho/Lactobacillus): Amino sugar and nucleotide sugar metabolism
Organism: Limosilactobacillus reuteri
12 reactions and 15 genes.
The model file names no subsystems; reactions are grouped by the subsystem or pathway that their identifiers have in BiGG, VMH, KEGG or MetaCyc, so a group may be only a fragment of its pathway.

reaction | equation | compartment | EC | gene rule | PMID
rxn02975_c: CDP-3,6-dideoxy-D-glucose 2-epimerase | CDPparatose <=> CDPtyvelose | cytosol | 5.1.3.10 | 1598_._336_._peg_._1071 or 1598_._336_._peg_._485 or 1598_._336_._peg_._666 | -
rxn01505_c: N-Acetyl-D-glucosamine 1-phosphate 1,6-phosphomutase | N-Acetyl-D-glucosamine 6-phosphate <=> N-Acetyl-D-glucosamine1-phosphate | cytosol | 5.4.2.3 | 1598_._336_._peg_._242 or 1598_._336_._peg_._613 or 1598_._336_._peg_._715 | -
rxn00293_c: UTP:N-acetyl-alpha-D-glucosamine-1-phosphate uridylyltransferase | UTP + N-Acetyl-D-glucosamine1-phosphate <=> PPi + UDP-N-acetylglucosamine | cytosol | 2.7.7.23 | 1598_._336_._peg_._197 and 1598_._336_._peg_._197 | -
rxn00292_c: UDP-N-acetyl-D-glucosamine 2-epimerase | H2O + UDP-N-acetylglucosamine => UDP + N-Acetyl-D-mannosamine | cytosol | 3.2.1.183, 5.1.3.14 | 1598_._336_._peg_._1071 or 1598_._336_._peg_._485 or 1598_._336_._peg_._666 | -
rxn00295_c: UDP-N-acetyl-D-glucosamine 4-epimerase | UDP-N-acetylglucosamine <=> UDP-N-acetyl-D-galactosamine | cytosol | 5.1.3.2, 5.1.3.7 | 1598_._336_._peg_._693 | -
rxn00297_c: UDP-N-acetyl-D-glucosamine 2-epimerase | UDP-N-acetylglucosamine <=> UDP-N-acetyl-D-mannosamine | cytosol | 5.1.3.14 | 1598_._336_._peg_._1071 or 1598_._336_._peg_._485 or 1598_._336_._peg_._666 | -
rxn00461_c: Phosphoenolpyruvate:UDP-N-acetyl-D-glucosamine 1-carboxyvinyl-transferase | UDP-N-acetylglucosamine + Phosphoenolpyruvate <=> Phosphate + UDP-N-acetylglucosamine enolpyruvate | cytosol | 2.5.1.7 | 1598_._336_._peg_._556 or 1598_._336_._peg_._824 | -
rxn02285_c: UDP-N-acetylmuramate:NADP+ oxidoreductase | NADP + UDP-MurNAc <=> NADPH + H+ + UDP-N-acetylglucosamine enolpyruvate | cytosol | 1.1.1.158, 1.3.1.98 | 1598_._336_._peg_._990 | -
rxn03638_c: Acetyl-CoA:D-glucosamine-1-phosphate N-acetyltransferase | Acetyl-CoA + D-Glucosamine1-phosphate => CoA + H+ + N-Acetyl-D-glucosamine1-phosphate | cytosol | 2.3.1.157 | 1598_._336_._peg_._197 and 1598_._336_._peg_._197 | -
rxn01455_c: ATP:D-galacturonate 1-phosphotransferase | ATP + D-Galacturonate <=> ADP + H+ + D-Galacturonate 1-phosphate | cytosol | 2.7.1.44 | 1598_._336_._peg_._2300 | -
rxn01485_c: D-Glucosamine 1-phosphate 1,6-phosphomutase | D-Glucosamine1-phosphate <=> D-Glucosamine phosphate | cytosol | 5.4.2.10 | 1598_._336_._peg_._1445 or 1598_._336_._peg_._984 | -
rxn00552_c: D-glucosamine-6-phosphate aminohydrolase (ketol isomerizing) | H2O + D-Glucosamine phosphate => NH3 + D-fructose-6-phosphate | cytosol | 3.5.99.6 | 1598_._336_._peg_._171 | -